Metabolic pathways - Pteronotus mesoamericanus (Parnell's mustached bat) (part 5 of 14)
KEGG pathway ppam01100
Organism: Pteronotus mesoamericanus (Parnell's mustached bat) (Eukaryotes > Animals > Mammals > Chiroptera)
Projected from a reference pathway through KEGG orthologs, so not all of it need apply to this organism.

[Histidine degradation, histidine => N-formiminoglutamate => glutamate (module M00045, complete in this genome)]
* Alternative to steps 4-5: N-Formimino-L-glutamate <=> L-Glutamate. 5-Formiminotetrahydrofolate + L-Glutamate <=> Tetrahydrofolate + N-Formimino-L-glutamate (R02287, EC 2.1.2.5). Catalysed by glutamate formiminotransferase / formiminotetrahydrofolate cyclodeaminase: FTCD (129072887).

[Glycine cleavage system (module M00621, complete in this genome)]
1. Glycine + Lipoylprotein <=> [Protein]-S8-aminomethyldihydrolipoyllysine + CO2 (R03425, EC 1.4.4.2). Catalysed by glycine cleavage system P protein (glycine dehydrogenase): GLDC (129078315).
2. [Protein]-S8-aminomethyldihydrolipoyllysine + Tetrahydrofolate <=> Dihydrolipoylprotein + 5,10-Methylenetetrahydrofolate + Ammonia (R04125, EC 2.1.2.10). Catalysed by glycine cleavage system T protein (aminomethyltransferase): AMT (129087743).
3. Dihydrolipoylprotein <=> Lipoylprotein. Dihydrolipoylprotein + NAD+ <=> Lipoylprotein + NADH + H+ (R03815, EC 1.8.1.4). Catalysed by dihydrolipoyl dehydrogenase: DLD.
4. From the substrate of step 2: Glycine + Tetrahydrofolate <=> Ammonia + 5,10-Methylenetetrahydrofolate. Glycine + Tetrahydrofolate + NAD+ <=> 5,10-Methylenetetrahydrofolate + Ammonia + CO2 + NADH + H+ (R01221, EC 1.4.1.27). Catalysed by glycine cleavage system P protein (glycine dehydrogenase): GLDC; dihydrolipoyl dehydrogenase: DLD; glycine cleavage system T protein (aminomethyltransferase): AMT; glycine cleavage system H protein: GCSH (129075166).

[Galactose degradation, Leloir pathway, galactose => alpha-D-glucose-1P (module M00632, complete in this genome)]
1. D-Galactose <=> alpha-D-Galactose (R10619, EC 5.1.3.3). Catalysed by aldose 1-epimerase: GALM (129067977).
2. alpha-D-Galactose <=> alpha-D-Galactose 1-phosphate. ATP + alpha-D-Galactose <=> ADP + alpha-D-Galactose 1-phosphate (R01092, EC 2.7.1.6). Catalysed by galactokinase: GALK1 (129086642).
3. alpha-D-Galactose 1-phosphate + UDP-glucose <=> UDP-alpha-D-galactose + D-Glucose 1-phosphate. UDP-glucose + alpha-D-Galactose 1-phosphate <=> D-Glucose 1-phosphate + UDP-alpha-D-galactose (R00955, EC 2.7.7.12). Catalysed by UDPglucose--hexose-1-phosphate uridylyltransferase: GALT (129078386).
4. UDP-alpha-D-galactose <=> UDP-glucose. UDP-glucose <=> UDP-alpha-D-galactose (R00291, EC 5.1.3.2). Catalysed by UDP-glucose 4-epimerase: GALE (129069166).

[Sulfoglycolipids biosynthesis, ceramide/1-alkyl-2-acylglycerol => sulfatide/seminolipid (module M00067, complete in this genome)]
1. N-Acylsphingosine <=> Galactosylceramide. UDP-alpha-D-galactose + N-Acylsphingosine <=> UDP + Galactosylceramide (R01500, EC 2.4.1.47). Catalysed by ceramide galactosyltransferase: UGT8 (129061384).
2. Galactosylceramide <=> Sulfatide. 3'-Phosphoadenylyl sulfate + Galactosylceramide <=> Adenosine 3',5'-bisphosphate + Sulfatide (R04017, EC 2.8.2.11). Catalysed by galactosylceramide sulfotransferase: GAL3ST1 (129087508).
3. New starting compound: 1-Alkyl-2-acylglycerol <=> Galactosyl-1-alkyl-2-acylglycerol. 1-Alkyl-2-acylglycerol + UDP-alpha-D-galactose <=> Galactosyl-1-alkyl-2-acylglycerol + UDP (R10804, EC 2.4.1.47). Catalysed by ceramide galactosyltransferase: UGT8.
4. Galactosyl-1-alkyl-2-acylglycerol <=> Seminolipid. 3'-Phosphoadenylyl sulfate + Galactosyl-1-alkyl-2-acylglycerol <=> Adenosine 3',5'-bisphosphate + Seminolipid (R10805, EC 2.8.2.11). Catalysed by galactosylceramide sulfotransferase: GAL3ST1.

[Dermatan sulfate degradation (module M00076, complete in this genome)]
1. Dermatan sulfate <=> (GalNAc)2 (GlcA)1 (LIdoA)1 (S)3. Reaction R07820. No gene is listed for this step.
2. (GalNAc)2 (GlcA)1 (LIdoA)1 (S)3 <=> (GalNAc)2 (GlcA)1 (LIdoA)1 (S)2. G13041 + H2O <=> G13042 + Sulfate (R07821, EC 3.1.6.13). Catalysed by iduronate 2-sulfatase: IDS.
3. (GalNAc)2 (GlcA)1 (LIdoA)1 (S)2 <=> (GalNAc)2 (GlcA)1 (S)2. G13042 + H2O <=> G12336 + L-Iduronic acid (R07822, EC 3.2.1.76). Catalysed by L-iduronidase: IDUA.
4. (GalNAc)2 (GlcA)1 (S)2 <=> (GalNAc)2 (GlcA)1 (S)1. G12336 + H2O <=> G13043 + Sulfate (R07823, EC 3.1.6.12). Catalysed by arylsulfatase B: ARSB (129074636).
5. (GalNAc)2 (GlcA)1 (S)1 <=> DWA-2. G13043 + H2O <=> DWA-2 + N-Acetylgalactosamine (R07824, EC 3.2.1.35). Catalysed by hyaluronoglucosaminidase: HYAL4 (129062992), SPAM1 (129063219), HYAL3 (129087553), HYAL1 (129087598), HYAL2 (129087630).

[Fatty acid biosynthesis, initiation (module M00082, complete in this genome)]
1. Acetyl-CoA <=> Malonyl-CoA. ATP + Acetyl-CoA + HCO3- <=> ADP + Orthophosphate + Malonyl-CoA (R00742, EC 6.4.1.2). Catalysed by acetyl-CoA carboxylase / biotin carboxylase 2: ACACB (129087286); acetyl-CoA carboxylase / biotin carboxylase 1: ACACA (129071540).
2. Malonyl-CoA <=> Malonyl-[acyl-carrier protein]. Malonyl-CoA + Acyl-carrier protein <=> CoA + Malonyl-[acyl-carrier protein] (R01626, EC 2.3.1.39, 2.3.1.85). Catalysed by [acyl-carrier-protein] S-malonyltransferase: MCAT (129077951); fatty acid synthase, animal type: FASN.
3. From the substrate of step 1: Acetyl-CoA <=> Acetyl-[acyl-carrier protein]. Acetyl-CoA + Acyl-carrier protein <=> CoA + Acetyl-[acyl-carrier protein] (R01624, EC 2.3.1.85). Catalysed by fatty acid synthase, animal type: FASN.
4. Acetyl-[acyl-carrier protein] + Malonyl-[acyl-carrier protein] <=> Acetoacetyl-[acp]. Reaction R04355 (FASN, OXSM), as in step 1 of module M00083.

[Triacylglycerol biosynthesis (module M00089, complete in this genome)]
1. sn-Glycerol 3-phosphate <=> 1-Acyl-sn-glycerol 3-phosphate. sn-Glycerol 3-phosphate + Acyl-CoA <=> 1-Acyl-sn-glycerol 3-phosphate + CoA (R00851, EC 2.3.1.15). Catalysed by glycerol-3-phosphate O-acyltransferase 1/2: GPAT2 (129072112), GPAM (129077177); glycerol-3-phosphate O-acyltransferase 3/4: GPAT4 (129064795), GPAT3 (129085386).
2. 1-Acyl-sn-glycerol 3-phosphate <=> Phosphatidate. Phosphatidate + CoA <=> 1-Acyl-sn-glycerol 3-phosphate + Acyl-CoA (R02241, EC 2.3.1.51). Catalysed by lysophosphatidate acyltransferase: AGPAT1 (129067342), AGPAT2 (129079546); lysocardiolipin and lysophospholipid acyltransferase: LCLAT1 (129066584); lysophospholipid acyltransferase 1/2: MBOAT2 (129067716), MBOAT1 (129085788); lysophosphatidic acid acyltransferase / lysophosphatidylinositol acyltransferase: AGPAT3 (129074910), AGPAT4 (129088008); lysophosphatidiate acyltransferase: AGPAT5 (129064907).
3. Phosphatidate <=> 1,2-Diacyl-sn-glycerol. Phosphatidate + H2O <=> 1,2-Diacyl-sn-glycerol + Orthophosphate (R02239, EC 3.1.3.4). Catalysed by phospholipid phosphatase: PLPP3 (129070675), PLPP1 (129071971), PLPP2 (129072433); phosphatidate phosphatase LPIN: LPIN1 (129067565), LPIN3 (129070695), LPIN2 (129078615).
4. 1,2-Diacyl-sn-glycerol <=> Triacylglycerol. Triacylglycerol + CoA <=> 1,2-Diacyl-sn-glycerol + Acyl-CoA (R02251, EC 2.3.1.20). Catalysed by diacylglycerol O-acyltransferase 1: DGAT1 (129084398); diacylglycerol O-acyltransferase 2: DGAT2 (129072761); 2-acylglycerol O-acyltransferase 3: MOGAT3 (129083335).

[UDP-GlcNAc biosynthesis, eukaryotes, Fru-6P => UDP-GlcNAc (module M00892, complete in this genome)]
1. D-Fructose 6-phosphate <=> D-Glucosamine 6-phosphate. L-Glutamine + D-Fructose 6-phosphate <=> L-Glutamate + D-Glucosamine 6-phosphate (R00768, EC 2.6.1.16). Catalysed by glutamine---fructose-6-phosphate transaminase (isomerizing): GFPT2 (129065008), GFPT1 (129086831).
2. D-Glucosamine 6-phosphate <=> N-Acetyl-D-glucosamine 6-phosphate. Acetyl-CoA + D-Glucosamine 6-phosphate <=> CoA + N-Acetyl-D-glucosamine 6-phosphate (R02058, EC 2.3.1.4). Catalysed by glucosamine-phosphate N-acetyltransferase: GNPNAT1 (129066031).
3. N-Acetyl-D-glucosamine 6-phosphate <=> N-Acetyl-alpha-D-glucosamine 1-phosphate (R08193, EC 5.4.2.3). Catalysed by phosphoacetylglucosamine mutase: PGM3 (129067600).
4. N-Acetyl-alpha-D-glucosamine 1-phosphate <=> UDP-N-acetyl-alpha-D-glucosamine. UTP + N-Acetyl-alpha-D-glucosamine 1-phosphate <=> Diphosphate + UDP-N-acetyl-alpha-D-glucosamine (R00416, EC 2.7.7.23). Catalysed by UDP-N-acetylglucosamine/UDP-N-acetylgalactosamine diphosphorylase: UAP1L1 (129079520), UAP1 (129082076).

[Proline metabolism (module M00972, complete in this genome)]
1. L-Ornithine <=> L-Glutamate 5-semialdehyde. L-Ornithine + 2-Oxoglutarate <=> L-Glutamate 5-semialdehyde + L-Glutamate (R00667, EC 2.6.1.13). Catalysed by ornithine--oxo-acid transaminase: OAT (129077241).
2. L-Glutamate 5-semialdehyde <=> (S)-1-Pyrroline-5-carboxylate. L-Glutamate 5-semialdehyde <=> (S)-1-Pyrroline-5-carboxylate + H2O (R03314). Non-enzymatic.
3. (S)-1-Pyrroline-5-carboxylate <=> L-Proline. L-Proline + NAD+ <=> (S)-1-Pyrroline-5-carboxylate + NADH + H+ (R01248, EC 1.5.1.2). Catalysed by pyrroline-5-carboxylate reductase: PYCR2 (129072884), PYCR3 (129084364), PYCR1 (129086660). Alternatively: L-Proline + NADP+ <=> (S)-1-Pyrroline-5-carboxylate + NADPH + H+ (R01251, EC 1.5.1.2). Catalysed by pyrroline-5-carboxylate reductase: PYCR2, PYCR3, PYCR1.
4. L-Proline <=> (S)-1-Pyrroline-5-carboxylate. L-Proline + Quinone <=> (S)-1-Pyrroline-5-carboxylate + Hydroquinone (R01253, EC 1.5.5.2). Catalysed by proline dehydrogenase: PRODH (129086238).

[GPI-anchor remodeling (module M00983, complete in this genome)]
1. C22970 <=> C22971. C22970 + H2O <=> C22971 + Hexadecanoic acid (R13398, EC 3.-.-.-). Catalysed by GPI inositol-deacylase: PGAP1 (129065453).
2. C22971 <=> C22963. C22971 + H2O <=> C22963 + Ethanolamine phosphate (R13399, EC 3.1.-.-). Catalysed by ethanolamine phosphate phosphodiesterase: MPPE1 (129081666).
3. C22963 <=> C22964. C22963 + H2O <=> C22964 + Unsaturated fatty acid (R13394, EC 3.1.1.-). Catalysed by post-GPI attachment to proteins factor 3: PGAP3 (129087050).
4. C22964 <=> C22965. C22964 + Stearoyl-CoA <=> C22965 + CoA (R13396, EC 2.3.1.-). Catalysed by post-GPI attachment to proteins factor 2: PGAP2 (129076345).

[Serine biosynthesis, glycerate-3P => serine (module M00020, complete in this genome)]
1. 3-Phospho-D-glycerate <=> 3-Phosphonooxypyruvate. 3-Phospho-D-glycerate + NAD+ <=> 3-Phosphonooxypyruvate + NADH + H+ (R01513, EC 1.1.1.95). Catalysed by D-3-phosphoglycerate dehydrogenase / 2-oxoglutarate reductase: PHGDH (129063905).
2. 3-Phosphonooxypyruvate <=> O-Phospho-L-serine. O-Phospho-L-serine + 2-Oxoglutarate <=> 3-Phosphonooxypyruvate + L-Glutamate (R04173, EC 2.6.1.52). Catalysed by phosphoserine aminotransferase: PSAT1 (129078414).
3. O-Phospho-L-serine <=> L-Serine. O-Phospho-L-serine + H2O <=> L-Serine + Orthophosphate (R00582, EC 3.1.3.3). Catalysed by phosphoserine phosphatase: PSPH (129083727).

[GABA (gamma-Aminobutyrate) shunt (module M00027, complete in this genome)]
1. L-Glutamate <=> 4-Aminobutanoate. L-Glutamate <=> 4-Aminobutanoate + CO2 (R00261, EC 4.1.1.15). Catalysed by glutamate decarboxylase: GAD1 (129061852), GAD2 (129086016).
2. 4-Aminobutanoate <=> Succinate semialdehyde. 4-Aminobutanoate + 2-Oxoglutarate <=> Succinate semialdehyde + L-Glutamate (R01648, EC 2.6.1.19). Catalysed by 4-aminobutyrate aminotransferase / (S)-3-amino-2-methylpropionate transaminase: 129073203, ABAT (129083297).
3. Succinate semialdehyde <=> Succinate. Succinate semialdehyde + NAD+ + H2O <=> Succinate + NADH + H+ (R00713, EC 1.2.1.24). Catalysed by succinate-semialdehyde dehydrogenase: ALDH5A1 (129063919).

[Inositol phosphate metabolism, Ins(1,3,4)P3 => phytate (module M00132, complete in this genome)]
1. 1D-myo-Inositol 1,3,4-trisphosphate <=> 1D-myo-Inositol 1,3,4,6-tetrakisphosphate. ATP + 1D-myo-Inositol 1,3,4-trisphosphate <=> ADP + 1D-myo-Inositol 1,3,4,6-tetrakisphosphate (R03429, EC 2.7.1.159). Catalysed by inositol-1,3,4-trisphosphate 5/6-kinase / inositol-tetrakisphosphate 1-kinase: ITPK1 (129065815).
2. 1D-myo-Inositol 1,3,4,6-tetrakisphosphate <=> 1D-myo-Inositol 1,3,4,5,6-pentakisphosphate. ATP + 1D-myo-Inositol 1,3,4,6-tetrakisphosphate <=> ADP + 1D-myo-Inositol 1,3,4,5,6-pentakisphosphate (R03478, EC 2.7.1.140). Catalysed by inositol-polyphosphate multikinase: IPMK (129069976).
3. 1D-myo-Inositol 1,3,4,5,6-pentakisphosphate <=> Phytic acid. Phytic acid + ADP <=> 1D-myo-Inositol 1,3,4,5,6-pentakisphosphate + ATP (R05202, EC 2.7.1.158). Catalysed by inositol-pentakisphosphate 2-kinase: IPPK (129082334).

[Glycosaminoglycan biosynthesis, chondroitin sulfate backbone (module M00058, complete in this genome)]
1. (Gal)2 (GlcA)1 (Xyl)1 (Ser)1 <=> (Gal)2 (GalNAc)1 (GlcA)1 (Xyl)1 (Ser)1. UDP-N-acetyl-D-galactosamine + G00157 <=> UDP + G00158 (R05929, EC 2.4.1.174). Catalysed by chondroitin sulfate N-acetylgalactosaminyltransferase 1/2: CSGALNACT1 (129064775), CSGALNACT2 (129073177).
2. (Gal)2 (GalNAc)1 (GlcA)1 (Xyl)1 (Ser)1 <=> (Gal)2 (GalNAc)1 (GlcA)2 (Xyl)1 (Ser)1. UDP-D-glucuronate + G00158 <=> UDP + G00159 (R05931, EC 2.4.1.226). Catalysed by chondroitin polymerizing factor: CHPF (129080318); chondroitin polymerizing factor 2: CHPF2 (129086759); chondroitin sulfate synthase: CHSY1 (129061240), CHSY3 (129066708).
3. (Gal)2 (GalNAc)1 (GlcA)2 (Xyl)1 (Ser)1 <=> (Gal)2 (GalNAc)2 (GlcA)2 (Xyl)1 (Ser)1. UDP-N-acetyl-D-galactosamine + G00159 <=> UDP + G00160 (R05932, EC 2.4.1.175). Catalysed by chondroitin polymerizing factor: CHPF; chondroitin sulfate synthase: CHSY1, CHSY3.

[Glycosaminoglycan biosynthesis, heparan sulfate backbone (module M00059, complete in this genome)]
1. (Gal)2 (GlcA)1 (Xyl)1 (Ser)1 <=> (Gal)2 (GlcA)1 (GlcNAc)1 (Xyl)1 (Ser)1. UDP-N-acetyl-D-glucosamine + G00157 <=> UDP + G00162 (R05930, EC 2.4.1.223). Catalysed by alpha-1,4-N-acetylglucosaminyltransferase EXTL2: EXTL2 (129063741); alpha-1,4-N-acetylglucosaminyltransferase EXTL3: EXTL3 (129072542).
2. (Gal)2 (GlcA)1 (GlcNAc)1 (Xyl)1 (Ser)1 <=> (Gal)2 (GlcA)2 (GlcNAc)1 (Xyl)1 (Ser)1. UDP-D-glucuronate + G00162 <=> UDP + G00163 (R05935, EC 2.4.1.225). Catalysed by glucuronyl/N-acetylglucosaminyl transferase EXT1: EXT1 (129084291); glucuronyl/N-acetylglucosaminyl transferase EXT2: EXT2 (129081459).
3. (Gal)2 (GlcA)2 (GlcNAc)1 (Xyl)1 (Ser)1 <=> (Gal)2 (GlcA)2 (GlcNAc)2 (Xyl)1 (Ser)1. UDP-N-acetyl-D-glucosamine + G00163 <=> UDP + G00164 (R05936, EC 2.4.1.224). Catalysed by alpha-1,4-N-acetylglucosaminyltransferase EXTL1: EXTL1 (129069197); alpha-1,4-N-acetylglucosaminyltransferase EXTL3: EXTL3.

[Creatine pathway (module M00047, complete in this genome)]
1. L-Arginine <=> Guanidinoacetate. L-Arginine + Glycine <=> L-Ornithine + Guanidinoacetate (R00565, EC 2.1.4.1). Catalysed by glycine amidinotransferase: GATM (129063837).
2. Guanidinoacetate <=> Creatine. S-Adenosyl-L-methionine + Guanidinoacetate <=> S-Adenosyl-L-homocysteine + Creatine (R01883, EC 2.1.1.2). Catalysed by guanidinoacetate N-methyltransferase: GAMT (129080071).
3. Creatine <=> Phosphocreatine. ATP + Creatine <=> ADP + Phosphocreatine (R01881, EC 2.7.3.2). Catalysed by creatine kinase: CKMT1A (129063957), CKB (129066223), CKMT2 (129074654); creatine kinase M-type: CKM (129082856).
4. Phosphocreatine <=> Creatinine. Phosphocreatine <=> Creatinine + Orthophosphate (R07420). Non-enzymatic.

[Conjugated bile acid biosynthesis, cholate => taurocholate/glycocholate (module M00106, complete in this genome)]
1. Cholic acid <=> Choloyl-CoA. ATP + Cholic acid + CoA <=> AMP + Diphosphate + Choloyl-CoA (R02794, EC 6.2.1.7). Catalysed by solute carrier family 27 (fatty acid transporter), member 5: SLC27A5 (129066277).
2. Choloyl-CoA <=> Taurocholate. Choloyl-CoA + Taurine <=> CoA + Taurocholate (R03720, EC 2.3.1.65). Catalysed by bile acid-CoA:amino acid N-acyltransferase: BAAT (129079385).
3. From the product of step 1: Choloyl-CoA <=> Glycocholate. Choloyl-CoA + Glycine <=> CoA + Glycocholate (R03718, EC 2.3.1.65). Catalysed by bile acid-CoA:amino acid N-acyltransferase: BAAT.

[Proline biosynthesis, glutamate => proline (module M00015, complete in this genome)]
1. L-Glutamate <=> L-Glutamyl 5-phosphate. ATP + L-Glutamate <=> ADP + L-Glutamyl 5-phosphate (R00239, EC 2.7.2.11). Catalysed by delta-1-pyrroline-5-carboxylate synthetase: ALDH18A1 (129077065).
2. L-Glutamyl 5-phosphate <=> L-Glutamate 5-semialdehyde. L-Glutamate 5-semialdehyde + Orthophosphate + NADP+ <=> L-Glutamyl 5-phosphate + NADPH + H+ (R03313, EC 1.2.1.41). Catalysed by delta-1-pyrroline-5-carboxylate synthetase: ALDH18A1.
3. L-Glutamate 5-semialdehyde <=> (S)-1-Pyrroline-5-carboxylate. L-Glutamate 5-semialdehyde <=> (S)-1-Pyrroline-5-carboxylate + H2O (R03314). Non-enzymatic.
4. (S)-1-Pyrroline-5-carboxylate <=> L-Proline. Reaction R01251 (PYCR2, PYCR3, PYCR1), as in step 3 of module M00972.

[Acylglycerol degradation (module M00098, complete in this genome)]
1. Triacylglycerol <=> 1,2-Diacyl-sn-glycerol. Triacylglycerol + H2O <=> 1,2-Diacyl-sn-glycerol + Fatty acid (R02250, EC 3.1.1.3). Catalysed by bile salt-stimulated lipase: CEL (129079559); patatin-like phospholipase domain-containing protein 3: PNPLA3 (129077912); pancreatic triacylglycerol lipase: PNLIP (129077323); pancreatic lipase-related protein 1: PNLIPRP1 (129077325); pancreatic lipase-related protein 2: 129077326; pancreatic lipase-related protein 3: PNLIPRP3 (129077322); patatin-like phospholipase domain-containing protein 2: PNPLA2 (129073133); hepatic triacylglycerol lipase: LIPC (129064212); endothelial lipase: LIPG (129078712).
2. 1,2-Diacyl-sn-glycerol <=> 1-Acylglycerol. 1,2-Diacyl-sn-glycerol + H2O <=> 1-Acylglycerol + Fatty acid (R02687, EC 3.1.1.3). Catalysed by bile salt-stimulated lipase: CEL; patatin-like phospholipase domain-containing protein 3: PNPLA3; pancreatic triacylglycerol lipase: PNLIP; pancreatic lipase-related protein 1: PNLIPRP1; pancreatic lipase-related protein 2: 129077326; pancreatic lipase-related protein 3: PNLIPRP3; patatin-like phospholipase domain-containing protein 2: PNPLA2; hepatic triacylglycerol lipase: LIPC; endothelial lipase: LIPG.
3. 1-Acylglycerol <=> Glycerol. 1-Acylglycerol + H2O <=> Glycerol + Fatty acid (R01351, EC 3.1.1.23). Catalysed by acylglycerol lipase: MGLL (129081814); abhydrolase domain-containing protein 16A: ABHD16A (129067315).

[Propanoyl-CoA metabolism, propanoyl-CoA => succinyl-CoA (module M00741, complete in this genome)]
1. Propanoyl-CoA <=> (S)-Methylmalonyl-CoA. ATP + Propanoyl-CoA + HCO3- <=> ADP + Orthophosphate + (S)-Methylmalonyl-CoA (R01859, EC 6.4.1.3). Catalysed by propionyl-CoA carboxylase alpha subunit: PCCA (129071190); propionyl-CoA carboxylase beta subunit: PCCB (129088318).
2. (S)-Methylmalonyl-CoA <=> (R)-Methylmalonyl-CoA. (R)-Methylmalonyl-CoA <=> (S)-Methylmalonyl-CoA (R02765, EC 5.1.99.1). Catalysed by methylmalonyl-CoA/ethylmalonyl-CoA epimerase: MCEE (129061274).
3. (R)-Methylmalonyl-CoA <=> Succinyl-CoA (R00833, EC 5.4.99.2). Catalysed by methylmalonyl-CoA mutase: MMUT (129067513).

[Betaine biosynthesis, choline => betaine (module M00555, complete in this genome)]
1. Choline <=> Betaine aldehyde. Choline + Acceptor <=> Betaine aldehyde + Reduced acceptor (R01025, EC 1.1.99.1). Catalysed by choline dehydrogenase: CHDH (129088264).
2. Betaine aldehyde <=> Betaine. Betaine aldehyde + NAD+ + H2O <=> Betaine + NADH + 2 H+ (R02565, EC 1.2.1.8). Catalysed by aldehyde dehydrogenase family 7 member A1: ALDH7A1. Alternatively: Betaine aldehyde + NADP+ + H2O <=> Betaine + NADPH + 2 H+ (R02566, EC 1.2.1.8). Catalysed by aldehyde dehydrogenase family 7 member A1: ALDH7A1.

[Glycosphingolipid biosynthesis, ganglio series, LacCer => GT3 (module M00069, complete in this genome)]
1. Lactosylceramide <=> GM3. CMP-N-acetylneuraminate + Lactosylceramide <=> CMP + GM3 (R05937, EC 2.4.3.9). Catalysed by lactosylceramide alpha-2,3-sialyltransferase (sialyltransferase 9): ST3GAL5 (129073967).
2. GM3 <=> GD3. CMP-N-acetylneuraminate + GM3 <=> CMP + GD3 (R05940, EC 2.4.3.8). Catalysed by alpha-N-acetylneuraminate alpha-2,8-sialyltransferase (sialyltransferase 8A): ST8SIA1 (129084976).
3. GD3 <=> GT3. CMP-N-acetylneuraminate + GD3 <=> CMP + GT3 (R05947, EC 2.4.3.8). Catalysed by alpha-N-acetyl-neuraminate alpha-2,8-sialyltransferase (sialyltransferase 8E): ST8SIA5 (129078701); alpha-N-acetylneuraminate alpha-2,8-sialyltransferase (sialyltransferase 8A): ST8SIA1.

[Phosphatidylcholine (PC) biosynthesis, choline => PC (module M00090, complete in this genome)]
1. Choline <=> Choline phosphate. ATP + Choline <=> ADP + Choline phosphate (R01021, EC 2.7.1.32). Catalysed by choline/ethanolamine kinase: CHKB (129068310), CHKA (129068533).
2. Choline phosphate <=> CDP-choline. CTP + Choline phosphate <=> Diphosphate + CDP-choline (R01890, EC 2.7.7.15). Catalysed by choline-phosphate cytidylyltransferase: PCYT1A (129071801), PCYT1B (129076953).
3. CDP-choline <=> Phosphatidylcholine. CDP-choline + 1,2-Diacyl-sn-glycerol <=> CMP + Phosphatidylcholine (R01321, EC 2.7.8.2). Catalysed by diacylglycerol cholinephosphotransferase: CHPT1 (129071381); choline/ethanolamine phosphotransferase: CEPT1 (129063838).

[Phosphatidylcholine (PC) biosynthesis, PE => PC (module M00091, complete in this genome)]
1. Phosphatidylethanolamine <=> Phosphatidyl-N-methylethanolamine. S-Adenosyl-L-methionine + Phosphatidylethanolamine <=> S-Adenosyl-L-homocysteine + Phosphatidyl-N-methylethanolamine (R02056, EC 2.1.1.17). Catalysed by phosphatidylethanolamine/phosphatidyl-N-methylethanolamine N-methyltransferase: PEMT (129068683).
2. Phosphatidyl-N-methylethanolamine <=> Phosphatidyl-N-dimethylethanolamine. S-Adenosyl-L-methionine + Phosphatidyl-N-methylethanolamine <=> S-Adenosyl-L-homocysteine + Phosphatidyl-N-dimethylethanolamine (R03424, EC 2.1.1.71). Catalysed by phosphatidylethanolamine/phosphatidyl-N-methylethanolamine N-methyltransferase: PEMT.
3. Phosphatidyl-N-dimethylethanolamine <=> Phosphatidylcholine. S-Adenosyl-L-methionine + Phosphatidyl-N-dimethylethanolamine <=> S-Adenosyl-L-homocysteine + Phosphatidylcholine (R01320, EC 2.1.1.71). Catalysed by phosphatidylethanolamine/phosphatidyl-N-methylethanolamine N-methyltransferase: PEMT.

[Phosphatidylethanolamine (PE) biosynthesis, ethanolamine => PE (module M00092, complete in this genome)]
1. Ethanolamine <=> Ethanolamine phosphate. ATP + Ethanolamine <=> ADP + Ethanolamine phosphate (R01468, EC 2.7.1.82). Catalysed by ethanolamine kinase: ETNK2 (129062318), ETNK1 (129084974); choline/ethanolamine kinase: CHKB, CHKA.
2. Ethanolamine phosphate <=> CDP-ethanolamine. CTP + Ethanolamine phosphate <=> Diphosphate + CDP-ethanolamine (R02038, EC 2.7.7.14). Catalysed by ethanolamine-phosphate cytidylyltransferase: PCYT2 (129086591).
3. CDP-ethanolamine <=> Phosphatidylethanolamine. CDP-ethanolamine + 1,2-Diacyl-sn-glycerol <=> CMP + Phosphatidylethanolamine (R02057, EC 2.7.8.1). Catalysed by ethanolaminephosphotransferase: SELENOI (129067130); choline/ethanolamine phosphotransferase: CEPT1.

[Glycogen biosynthesis, glucose-1P => glycogen/starch (module M00854, complete in this genome)]
1. D-Glucose 1-phosphate <=> UDP-glucose. Reaction R00289 (UGP2), as in step 1 of module M00129.
2. UDP-glucose <=> Amylose. UDP-glucose + Amylose <=> UDP + Amylose (R00292, EC 2.4.1.11). Catalysed by glycogen synthase: GYS1 (129082915), GYS2 (129084980); glycogenin: GYG2 (129079771), GYG1 (129079917).
3. From the substrate of step 1: D-Glucose 1-phosphate <=> ADP-glucose. Reaction R00948. No gene is listed for this step.
4. ADP-glucose <=> Amylose. Reaction R02421. No gene is listed for this step.
5. Amylose <=> Starch (R02110, EC 2.4.1.18). Catalysed by 1,4-alpha-glucan branching enzyme: GBE1 (129079945).

[Betaine metabolism, animals, betaine => glycine (module M00974, complete in this genome)]
1. Betaine <=> N,N-Dimethylglycine. Betaine + L-Homocysteine <=> N,N-Dimethylglycine + L-Methionine (R02821, EC 2.1.1.5). Catalysed by betaine-homocysteine S-methyltransferase: BHMT (129074639).
2. N,N-Dimethylglycine <=> Sarcosine. N,N-Dimethylglycine + Tetrahydrofolate + Electron-transferring flavoprotein <=> Sarcosine + 5,10-Methylenetetrahydrofolate + Reduced electron-transferring flavoprotein (R01565, EC 1.5.8.4). Catalysed by dimethylglycine dehydrogenase: DMGDH (129074637).
3. Sarcosine <=> Glycine. Sarcosine + Tetrahydrofolate + Electron-transferring flavoprotein <=> Glycine + 5,10-Methylenetetrahydrofolate + Reduced electron-transferring flavoprotein (R00611, EC 1.5.8.3). Catalysed by sarcosine dehydrogenase: SARDH (129079162).

[GDP-Man biosynthesis, Man => GDP-Man (module M01015, complete in this genome)]
1. D-Mannose <=> D-Mannose 6-phosphate. ATP + D-Mannose <=> ADP + D-Mannose 6-phosphate (R01326, EC 2.7.1.1). Catalysed by hexokinase: HK3, HKDC1, HK1, HK2.
2. D-Mannose 6-phosphate <=> D-Mannose 1-phosphate (R01818, EC 5.4.2.8). Catalysed by phosphomannomutase: PMM2 (129073204), PMM1 (129077862).
3. D-Mannose 1-phosphate <=> GDP-mannose. GTP + D-Mannose 1-phosphate <=> Diphosphate + GDP-mannose (R00885, EC 2.7.7.13). Catalysed by mannose-1-phosphate guanylyltransferase: GMPPA (129080624), GMPPB (129087700).

[C10-C20 isoprenoid biosynthesis, non-plant eukaryotes (module M00367, complete in this genome)]
1. Dimethylallyl diphosphate + Isopentenyl diphosphate <=> Geranyl diphosphate. Dimethylallyl diphosphate + Isopentenyl diphosphate <=> Diphosphate + Geranyl diphosphate (R01658, EC 2.5.1.1). Catalysed by farnesyl diphosphate synthase: FDPS (129062353), 129076238.
2. Geranyl diphosphate + Isopentenyl diphosphate <=> trans,trans-Farnesyl diphosphate. Geranyl diphosphate + Isopentenyl diphosphate <=> Diphosphate + trans,trans-Farnesyl diphosphate (R02003, EC 2.5.1.10). Catalysed by farnesyl diphosphate synthase: FDPS, 129076238.
3. trans,trans-Farnesyl diphosphate + Isopentenyl diphosphate <=> Geranylgeranyl diphosphate. Reaction R02061. No gene is listed for this step.

[GABA biosynthesis, eukaryotes, putrescine => GABA (module M00135, complete in this genome)]
1. Putrescine <=> N-Acetylputrescine. Reaction R01156. No gene is listed for this step.
2. N-Acetylputrescine <=> N4-Acetylaminobutanal. N-Acetylputrescine + H2O + Oxygen <=> N4-Acetylaminobutanal + Ammonia + Hydrogen peroxide (R04025, EC 1.4.3.4). Catalysed by monoamine oxidase: MAOB (129065254), MAOA (129065255), 129076037.
3. N4-Acetylaminobutanal <=> 4-Acetamidobutanoate. N4-Acetylaminobutanal + NAD+ + H2O <=> 4-Acetamidobutanoate + NADH + H+ (R05050, EC 1.2.1.3). Catalysed by aldehyde dehydrogenase (NAD+): ALDH3A2 (129068768), ALDH1B1 (129079409), ALDH16A1 (129082929), ALDH2 (129087308); aldehyde dehydrogenase family 9 member A1: ALDH9A1 (129082069); aldehyde dehydrogenase family 7 member A1: ALDH7A1.
4. 4-Acetamidobutanoate <=> 4-Aminobutanoate. Reaction R01987. No gene is listed for this step.

[Lactosylceramide biosynthesis (module M00066, complete in this genome)]
1. N-Acylsphingosine <=> Glucosylceramide. UDP-glucose + N-Acylsphingosine <=> UDP + Glucosylceramide (R01497, EC 2.4.1.80). Catalysed by ceramide glucosyltransferase: UGCG (129079349).
2. Glucosylceramide <=> Lactosylceramide. Glucosylceramide + UDP-alpha-D-galactose <=> Lactosylceramide + UDP (R03354, EC 2.4.1.274). Catalysed by beta-1,4-galactosyltransferase 6: B4GALT6 (129078662); beta-1,4-galactosyltransferase 5: B4GALT5 (129070626).

[Glutathione biosynthesis, glutamate => glutathione (module M00118, complete in this genome)]
1. L-Glutamate <=> gamma-L-Glutamyl-L-cysteine. ATP + L-Glutamate + L-Cysteine <=> ADP + Orthophosphate + gamma-L-Glutamyl-L-cysteine (R00894, EC 6.3.2.2). Catalysed by glutamate---cysteine ligase catalytic subunit: GCLC (129067529); glutamate---cysteine ligase regulatory subunit: GCLM (129085726).
2. gamma-L-Glutamyl-L-cysteine <=> Glutathione. ATP + gamma-L-Glutamyl-L-cysteine + Glycine <=> ADP + Orthophosphate + Glutathione (R00497, EC 6.3.2.3). Catalysed by glutathione synthase: GSS (129070751).

[Cholecalciferol biosynthesis (module M00103, complete in this genome)]
1. 7-Dehydrocholesterol <=> Vitamin D3. 7-Dehydrocholesterol + hn <=> Vitamin D3 (R03311). Non-enzymatic.
2. Vitamin D3 <=> Calcidiol. Calcidiol + [Oxidized NADPH---hemoprotein reductase] + H2O <=> Vitamin D3 + [Reduced NADPH---hemoprotein reductase] + Oxygen (R03611, EC 1.14.14.24). Catalysed by vitamin D 25-hydroxylase: 129080777.
3. Calcidiol <=> Calcitriol. Calcidiol + 2 Reduced adrenal ferredoxin + 2 H+ + Oxygen <=> Calcitriol + Oxidized adrenal ferredoxin + H2O (R03610, EC 1.14.15.18). Catalysed by calcidiol 1-monooxygenase (25-hydroxyvitamin D3 1alpha-hydroxylase): 129076031.

[Sphingosine degradation (module M00100, complete in this genome)]
1. Sphingosine <=> Sphingosine 1-phosphate. Sphingosine + ATP <=> Sphingosine 1-phosphate + ADP (R01926, EC 2.7.1.91). Catalysed by sphingosine kinase: SPHK2 (129082904), SPHK1 (129086402).
2. Sphingosine 1-phosphate <=> Ethanolamine phosphate. Sphingosine 1-phosphate <=> Ethanolamine phosphate + Hexadecenal (R06516, EC 4.1.2.27). Catalysed by sphinganine-1-phosphate aldolase: SGPL1 (129069912).

[Glycosphingolipid biosynthesis, globo-series, LacCer => Gb4Cer (module M00068, complete in this genome)]
1. Lactosylceramide <=> Globotriaosylceramide. UDP-D-galactose + Lactosylceramide <=> UDP + Globotriaosylceramide (R05960, EC 2.4.1.228). Catalysed by lactosylceramide 4-alpha-galactosyltransferase: A4GALT (129077948).
2. Globotriaosylceramide <=> Globoside. UDP-N-acetyl-D-galactosamine + Globotriaosylceramide <=> UDP + Globoside (R05962, EC 2.4.1.79). Catalysed by galactosylgalactosylglucosylceramide beta-D-acetylgalactosaminyltransferase: B3GALNT1 (129075988).

[Glycosphingolipid biosynthesis, lacto-series, LacCer => Lc4Cer (module M00070, complete in this genome)]
1. Lactosylceramide <=> Lc3Cer. UDP-N-acetyl-D-glucosamine + Lactosylceramide <=> UDP + Lc3Cer (R05971, EC 2.4.1.206). Catalysed by beta-1,3-N-acetylglucosaminyltransferase 5: B3GNT5 (129076923), 129077541.
2. Lc3Cer <=> Lc4Cer. UDP-D-galactose + Lc3Cer <=> UDP + Lc4Cer (R06006, EC 2.4.1.86). Catalysed by beta-1,3-galactosyltransferase 5: B3GALT5 (129072629); beta-1,3-galactosyltransferase 1: B3GALT1 (129061612); beta-1,3-galactosyltransferase 2: B3GALT2 (129072958).

[Glycogen degradation, glycogen => glucose-6P (module M00855, complete in this genome)]
1. Starch <=> D-Glucose 1-phosphate. Starch + Orthophosphate <=> Amylose + D-Glucose 1-phosphate (R02111, EC 2.4.1.1). Catalysed by glycogen phosphorylase: PYGL (129066041), PYGM (129068601), PYGB (129081710); glycogen debranching enzyme: AGL (129063829).
2. D-Glucose 1-phosphate <=> D-Glucose 6-phosphate (R08639, EC 5.4.2.2). Catalysed by phosphoglucomutase: PGM1 (129070982), 129082189.

[Lipoic acid biosynthesis, eukaryotes, octanoyl-ACP => dihydrolipoyl-H (module M00882, complete in this genome)]
1. Octanoyl-[acp] <=> [Glycine cleavage system H]-N6-octanoyl-L-lysine. Octanoyl-[acp] + Glycine cleavage system H <=> [Glycine cleavage system H]-N6-octanoyl-L-lysine + Acyl-carrier protein (R12428, EC 2.3.1.181). Catalysed by lipoyl(octanoyl) transferase 2: LIPT2 (129072632).
2. [Glycine cleavage system H]-N6-octanoyl-L-lysine <=> Dihydrolipoylprotein. [Glycine cleavage system H]-N6-octanoyl-L-lysine + [Fe-S] cluster scaffold protein carrying a [4Fe-4S]2+ cluster + 2 S-Adenosyl-L-methionine + 2 Reduced [2Fe-2S] ferredoxin + 8 H+ <=> Dihydrolipoylprotein + [Fe-S] cluster scaffold protein + 2 Hydrogen sulfide + 4 Fe2+ + 2 L-Methionine + 2 5'-Deoxyadenosine + 2 Oxidized [2Fe-2S] ferredoxin (R12424, EC 2.8.1.8). Catalysed by lipoyl synthase: LIAS (129077585).

[GDP-L-Fuc biosynthesis, GDP-Man => GDP-L-Fuc (module M01016, complete in this genome)]
1. GDP-mannose <=> GDP-4-dehydro-6-deoxy-D-mannose. GDP-mannose <=> GDP-4-dehydro-6-deoxy-D-mannose + H2O (R00888, EC 4.2.1.47). Catalysed by GDPmannose 4,6-dehydratase: GMDS (129085553).
2. GDP-4-dehydro-6-deoxy-D-mannose <=> GDP-L-fucose. GDP-L-fucose + NADP+ <=> GDP-4-dehydro-6-deoxy-D-mannose + NADPH + H+ (R05692, EC 1.1.1.271). Catalysed by GDP-L-fucose synthase: GFUS (129084103).

[GDP-L-Fuc biosynthesis, L-Fuc => GDP-L-Fuc (module M01001, complete in this genome)]
1. L-Fucose <=> L-Fucose 1-phosphate. ATP + L-Fucose <=> ADP + L-Fucose 1-phosphate (R03161, EC 2.7.1.52). Catalysed by fucokinase: FCSK (129075207).
